One subsystem of AGORA2 Escherichia coli P0304777 13, a genome-scale metabolic model of Escherichia coli P0304777 13, version 2.01: 3 reactions and 6 genes.

reaction | equation | compartment | EC | gene rule | PMID
Superoxide Dismutase | 2 H+ + 2 superoxide -> Hydrogen peroxide + O2 | cytosol | 1.15.1.1 | ECP030477713_RS21120 or ECP030477713_RS08935 or ECP030477713_RS08885 | -
hydrogen peroxide reductase (thioredoxin) | Hydrogen peroxide + Reduced thioredoxin -> 2 H2O + Oxidized thioredoxin | cytosol | 1.11.1.7 | ECP030477713_RS20455 | -
Hydrogen-Peroxide:Hydrogen-Peroxide Oxidoreductase Ec:1.11.1.6 | 2 Hydrogen peroxide -> 2 H2O + O2 | cytosol | 1.11.1.6 | ECP030477713_RS21330 or ECP030477713_RS09335 | -

Subsystem: ROS detoxification